One subsystem of Alcanivorax-pacificus (paromita98/RECONSTRUCTION-OF-GENOME-SCALE-METABOLIC-MODEL), a genome-scale metabolic model of Isoalcanivorax pacificus: 8 reactions.

1. L-Ornithine:2-oxo-acid aminotransferase, EC 2.6.1.13
   2-Oxoglutarate + Ornithine ⇌ L-Glutamate + L-Glutamate5-semialdehyde  (cytosol)

2. L-glutamate 5-semialdehyde dehydratase (spontaneous)
   L-Glutamate5-semialdehyde → H2O + H+ + 1-Pyrroline-5-carboxylate  (cytosol)

3. L-Proline:NAD+ 5-oxidoreductase, EC 1.5.1.2
   2 H+ + NADH + 1-Pyrroline-5-carboxylate → NAD + L-Proline  (cytosol)

4. proline oxidase, EC 1.5.1.2
   L-Proline + Ubiquinone-8 → H+ + 1-Pyrroline-5-carboxylate + Ubiquinol-8  (cytosol)

5. L-Proline:NADP+ 5-oxidoreductase, EC 1.5.1.2
   2 H+ + NADPH + 1-Pyrroline-5-carboxylate → NADP + L-Proline  (cytosol)

6. L-ornithine:2-oxoglutarate aminotransferase, EC 2.6.1.13
   2-Oxoglutarate + Ornithine → H2O + H+ + L-Glutamate + 3,4-Dihydro-2H-Pyrrole-2-carboxylate  (cytosol)

7. trans-4-Hydroxy-L-proline:NAD+ 5-oxidoreductase, EC 1.5.1.2
   NAD + trans-4-Hydroxy-L-proline → 2 H+ + NADH + 3-Hydroxy-L-1-pyrroline-5-carboxylate  (cytosol)

8. trans-4-Hydroxy-L-proline:NADP+ 5-oxidoreductase, EC 1.5.1.2
   NADP + trans-4-Hydroxy-L-proline → 2 H+ + NADPH + 3-Hydroxy-L-1-pyrroline-5-carboxylate  (cytosol)

Subsystem: L-proline biosynthesis III